L_lactis_MG1363 (opencobra/cobratoolbox): Cofactor and Prosthetic Group Biosynthesis
Organism: Lactococcus cremoris subsp. cremoris MG1363
8 reactions and 8 genes.

1. dimethylallyltranstransferase, EC 2.5.1.1
   Dimethylallyl_diphosphate + Isopentenyl_diphosphate => Geranyl_diphosphate + Diphosphate  (cytosol)
   Genes: llmg_1689

2. geranyltranstransferase, EC 2.5.1.10
   Geranyl_diphosphate + Isopentenyl_diphosphate => Farnesyl_diphosphate + Diphosphate  (cytosol)
   Genes: llmg_1689

3. glutathione disulfide reductase
   2 Reduced_glutathione + NADP+ => Oxidized_glutathione + H + Nicotinamide adenine dinucleotide phosphate reduced  (cytosol)
   Genes: llmg_1702 Closed in the default model.

4. hydroxyethylthiazole kinase, EC 2.7.1.50
   4 Methyl 5 2 hydroxyethyl thiazole + ATP => 4 Methyl 5 2 phosphoethyl thiazole + ADP + H  (cytosol)
   Genes: llmg_1216

5. hydroxymethylpyrimidine kinase ATP, EC 2.7.1.49
   4 Amino 5 hydroxymethyl 2 methylpyrimidine + ATP => 4 Amino 2 methyl 5 phosphomethylpyrimidine + ADP + H  (cytosol)
   Genes: llmg_0463 or llmg_1217

6. NAD synthase nh4, EC 6.3.1.5, 6.3.5.1
   ATP + Deamino_NAD + Ammonium => AMP + H + NAD+ + Diphosphate  (cytosol)
   Genes: llmg_1470

7. pantothenate kinase, EC 2.7.1.33
   ATP + R Pantothenate => D 4 Phosphopantothenate + ADP + H  (cytosol)
   Genes: llmg_1058

8. thiamine diphosphokinase, EC 2.7.6.2
   ATP + Thiamin => AMP + H + Thiamine_diphosphate  (cytosol)
   Genes: llmg_2013

Genes: llmg_1689, llmg_1702, llmg_1216, llmg_0463, llmg_1217, llmg_1470, llmg_1058, llmg_2013